One subsystem of 867914.5 (emmamglass/PATHGENN), a genome-scale metabolic model of Staphylococcus aureus LAC: 22 reactions and 31 genes.
The model file names no subsystems; reactions are grouped by the subsystem or pathway that their identifiers have in BiGG, VMH, KEGG or MetaCyc, so a group may be only a fragment of its pathway.
The model names genes by KEGG entries, such as sau:SA1652. These are probably homologs, not this organism's own genes.

- UroporphyrinogenI + 4 H+ → CoproporphyrinogenI + 4 CO2 in the cytosol. RXN-10642 (EC 4.1.1.37), encoded by sau:SA1652.
- S-Adenosyl-L-methionine + Cobalt-precorrin 5B ⇌ S-Adenosyl-homocysteine + Cobalt-precorrin 6 + H+ in the cytosol. S-Adenosyl-L-Methionine:Cobalt-Precorrin-5B (C1)-Methyltransferase (EC 2.1.1.195), encoded by pth:PTH_0951 or fpr:FP2_02770 or fpa:FPR_29210.
- 2 S-Adenosyl-L-methionine + UroporphyrinogenIII ⇌ 2 S-Adenosyl-homocysteine + H+ + Precorrin 2 in the cytosol. Uroporphyrinogen Methyltransferase (EC 2.1.1.107), encoded by sac:SACOL2396 or vpn:A21D_01517.
- Precorrin 2 + NAD ⇌ NADH + 2 H+ + Sirohydrochlorin in the cytosol. S-Adenosyl-L-methionine:uroporphyrin-III C-methyltransferase (EC 1.3.1.76), encoded by sac:SACOL2638.
- Co2+ + Sirohydrochlorin ⇌ Cobalt-precorrin 2 + 2 H+ in the cytosol. Anaerobic Cobalt Chelatase (EC 4.99.1.3), encoded by scar:DWB96_02695 or kal:KALB_1452.
- Sirohydrochlorin + Fe2+ ⇌ Siroheme + 2 H+ in the cytosol. Sirohydrochlorin Ferrochelatase (EC 4.99.1.4), encoded by sac:SACOL2638.
- Dimethylbenzimidazole + Nicotinate ribonucleotide ⇌ alpha-Ribazole 5'-phosphate + H+ + Niacin in the cytosol. CobT (EC 2.4.2.21), encoded by bpsa:BBU_1201.
- H2O + alpha-Ribazole 5'-phosphate → alpha-Ribazole + Phosphate in the cytosol. alpha-ribazole 5-phosphate phosphatase (EC 3.1.3.73), encoded by thep:DYI95_010310 or mye:AB431_19055.
- Hydrogenobyrinate diamide + H2O + ATP + Co2+ ⇌ Cob(II)yrinate diamide + ADP + Phosphate + 5 H+ in the cytosol. Hydrogenobyrinic-Acid-A,C-Diamide:Cobalt Cobalt-Ligase (Adp-Forming) (EC 6.6.1.2), encoded by meta:Y590_25770 or mbu:Mbur_0865 or mmx:MmarC6_0756.
- Adenosyl cobyrinate diamide + 4 H2O + 4 ATP + 4 L-Glutamine ⇌ Adenosylcobyric acid + 4 ADP + 4 Phosphate + 4 L-Glutamate + 4 H+ in the cytosol. adenosylcobyric acid synthase (glutamine-hydrolysing) (EC 6.3.5.10), encoded by lmx:LMOSLCC2372_1204.
- Cobalt-precorrin 8 ⇌ Cobyrinate + H+ in the cytosol. precorrin-8X methylmutase (EC 5.4.1.2, 5.4.99.60), encoded by mic:Mic7113_1764.
- Precorrin 8 + 3 H+ ⇌ Hydrogenobyrinate in the cytosol. Precorrin 8X 11,12-methylmutase (EC 5.4.1.2, 5.4.99.61), encoded by mic:Mic7113_1764.
- O2 + 4 H+ + 4 Fe2+ ⇌ 4 fe3 + 2 H2O in the cytosol. Ferroxidase, Iron Ii:Oxygen Oxidoreductase (EC 1.16.3.1), encoded by bsol:FSW04_14200 or boh:AKI39_23105.
- L-Glutamate1-semialdehyde ⇌ 5-Aminolevulinate in the cytosol. (S)-4-Amino-5-oxopentanoate 4,5-aminomutase (EC 5.4.3.8), encoded by sac:SACOL1714 or sac:SACOL1922.
- 2 5-Aminolevulinate → Porphobilinogen + 2 H2O + H+ in the cytosol. 5-Aminolevulinate hydro-lyase(adding 5-aminolevulinate and (EC 4.2.1.24), encoded by sau:SA1492.
- H2O + 4 Porphobilinogen → 4 NH3 + Hydroxymethylbilane in the cytosol. (4-[2-carboxyethyl]-3-[carboxymethyl]pyrrol-2-yl)methyltransferase (hydrolysing) (EC 2.5.1.61, 4.3.1.8), encoded by sac:SACOL1717.
- Hydroxymethylbilane ⇌ H2O + UroporphyrinogenIII in the cytosol. Hydroxymethylbilane hydro-lyase(cyclizing) (EC 4.2.1.75), encoded by ial:IALB_0540 or sam:MW1613.
- UroporphyrinogenIII + 4 H+ → CoproporphyrinogenIII + 4 CO2 in the cytosol. Uroporphyrinogen Iii Decarboxylase (EC 4.1.1.37), encoded by sau:SA1652.
- 2 S-Adenosyl-L-methionine + CoproporphyrinogenIII ⇌ 2 L-Methionine + ProtoporphyrinogenIX + 2 5'-Deoxyadenosine + 2 CO2 in the cytosol. Coproporphyrinogen-Iii:S-Adenosyl-L-Methionine Oxidoreductase(Decarboxylating) (EC 1.3.98.3, 1.3.99.22), encoded by bwh:A9C19_05950 or cbv:U729_50.
- 3 O2 + 2 ProtoporphyrinogenIX ⇌ 6 H2O + 2 Protoporphyrin in the cytosol. Protoporphyrinogen Oxidase (Ppox) (EC 1.3.3.4), encoded by sac:SACOL1887.
- Protoporphyrin + Fe2+ ⇌ Heme + 2 H+ in the cytosol. FCLT (EC 4.99.1.1), encoded by soo:FBF35_02515 or sau:SA1651.
- H2O + Heme + Farnesyldiphosphate ⇌ hemeO + PPi + H+ in the cytosol. Heme O Biosynthesis (EC 2.5.1.-), encoded by sah:SaurJH1_1198.

Subsystem: Porphyrin and chlorophyll metabolism